# 2-Oxocarboxylic acid metabolism - Temperatibacter marinus
KEGG pathway tmk01210
Organism: Temperatibacter marinus (Prokaryotes > Bacteria > Alphaproteobacteria > Temperatibacter)
Derived from the reference map by orthology, which does not show that the pathway is active here.
Class: Pathway map

2-Oxocarboxylic acids, also called 2-oxo acids and alpha-keto acids, are the most elementary set of metabolites that includes pyruvate (2-oxopropanoate), 2-oxobutanoate, oxaloacetate (2-oxosuccinate) and 2-oxoglutarate. This diagram illustrates the architecture of chain extension and modification reaction modules for 2-oxocarboxylic acids. The chain extension module RM001 is a tricarboxylic pathway where acetyl-CoA derived carbon is used to extend the chain length by one. The chain modification modules RM002 (including RM032) and RM033, together with a reductive amination step (RC00006 or RC00036), generate basic and branched-chain amino acids, respectively. The modification module RM030 is used in the biosynthesis of glucosinolates, a class of plant secondary metabolites, for conversion to oxime followed by addition of thio-glucose moiety. Furthermore, the chain extension from 2-oxoadipate to 2-oxosuberate is followed by coenzyme B biosynthesis in methonogenic archaea.

## Valine/isoleucine biosynthesis, pyruvate => valine / 2-oxobutanoate => isoleucine (module M00019, complete in this genome)
1. Pyruvate => (S)-2-Acetolactate. (S)-2-Acetolactate + CO2 <=> 2 Pyruvate (R00226, EC 2.2.1.6). Catalysed by acetolactate synthase I/II/III large subunit: QGN29_00935, QGN29_08780, QGN29_11010; acetolactate synthase I/III small subunit: ilvN (QGN29_11015).
2. (S)-2-Acetolactate <=> 3-Hydroxy-3-methyl-2-oxobutanoic acid (R05071, EC 1.1.1.86). Catalysed by ketol-acid reductoisomerase: ilvC (QGN29_11020).
3. 3-Hydroxy-3-methyl-2-oxobutanoic acid => (R)-2,3-Dihydroxy-3-methylbutanoate. (R)-2,3-Dihydroxy-3-methylbutanoate + NADP+ <=> 3-Hydroxy-3-methyl-2-oxobutanoic acid + NADPH + H+ (R04440, EC 1.1.1.86). Catalysed by ketol-acid reductoisomerase: ilvC.
Alternative to steps 2-3: (S)-2-Acetolactate => (R)-2,3-Dihydroxy-3-methylbutanoate. (R)-2,3-Dihydroxy-3-methylbutanoate + NADP+ <=> (S)-2-Acetolactate + NADPH + H+ (R04439, EC 1.1.1.86). Catalysed by ketol-acid reductoisomerase: ilvC.
4. (R)-2,3-Dihydroxy-3-methylbutanoate => 3-Methyl-2-oxobutanoic acid. (R)-2,3-Dihydroxy-3-methylbutanoate <=> 3-Methyl-2-oxobutanoic acid + H2O (R04441, EC 4.2.1.9). Catalysed by dihydroxy-acid dehydratase: ilvD (QGN29_08995).
5. 3-Methyl-2-oxobutanoic acid <=> L-Valine. L-Valine + 2-Oxoglutarate <=> 3-Methyl-2-oxobutanoic acid + L-Glutamate (R01214, EC 2.6.1.42). Catalysed by branched-chain amino acid aminotransferase: QGN29_00520, QGN29_02545.
6. New starting compound: 2-Oxobutanoate => (S)-2-Aceto-2-hydroxybutanoate. Pyruvate + 2-Oxobutanoate <=> (S)-2-Aceto-2-hydroxybutanoate + CO2 (R08648, EC 2.2.1.6). Catalysed by acetolactate synthase I/II/III large subunit: QGN29_00935, QGN29_08780, QGN29_11010; acetolactate synthase I/III small subunit: ilvN.
7. (S)-2-Aceto-2-hydroxybutanoate <=> (R)-3-Hydroxy-3-methyl-2-oxopentanoate (R05069, EC 1.1.1.86). Catalysed by ketol-acid reductoisomerase: ilvC.
8. (R)-3-Hydroxy-3-methyl-2-oxopentanoate => (R)-2,3-Dihydroxy-3-methylpentanoate. (R)-2,3-Dihydroxy-3-methylpentanoate + NADP+ <=> (R)-3-Hydroxy-3-methyl-2-oxopentanoate + NADPH + H+ (R05068, EC 1.1.1.86). Catalysed by ketol-acid reductoisomerase: ilvC.
9. (R)-2,3-Dihydroxy-3-methylpentanoate => (S)-3-Methyl-2-oxopentanoic acid. (R)-2,3-Dihydroxy-3-methylpentanoate <=> (S)-3-Methyl-2-oxopentanoic acid + H2O (R05070, EC 4.2.1.9). Catalysed by dihydroxy-acid dehydratase: ilvD.
10. (S)-3-Methyl-2-oxopentanoic acid <=> L-Isoleucine. L-Isoleucine + 2-Oxoglutarate <=> (S)-3-Methyl-2-oxopentanoic acid + L-Glutamate (R02199, EC 2.6.1.42). Catalysed by branched-chain amino acid aminotransferase: QGN29_00520, QGN29_02545.

## Citrate cycle, first carbon oxidation, oxaloacetate => 2-oxoglutarate (module M00010, complete in this genome)
1. Oxaloacetate + Acetyl-CoA => Citrate. Citrate + CoA <=> Acetyl-CoA + H2O + Oxaloacetate (R00351, EC 2.3.3.1). Catalysed by citrate synthase: QGN29_12535.
2. Citrate => Isocitrate. Citrate <=> cis-Aconitate + H2O (R01325, EC 4.2.1.3). Catalysed by aconitate hydratase 2 / 2-methylisocitrate dehydratase: QGN29_04505. Then: Isocitrate <=> cis-Aconitate + H2O (R01900, EC 4.2.1.3). Catalysed by aconitate hydratase 2 / 2-methylisocitrate dehydratase: QGN29_04505. Alternatively: Citrate <=> Isocitrate (R01324, EC 4.2.1.3). Catalysed by aconitate hydratase 2 / 2-methylisocitrate dehydratase: QGN29_04505.
3. Isocitrate => 2-Oxoglutarate. Isocitrate + NADP+ <=> Oxalosuccinate + NADPH + H+ (R01899, EC 1.1.1.42). Catalysed by isocitrate dehydrogenase: QGN29_11395. Then: Oxalosuccinate <=> 2-Oxoglutarate + CO2 (R00268, EC 1.1.1.42). Catalysed by isocitrate dehydrogenase: QGN29_11395. Alternatively: Isocitrate + NADP+ <=> 2-Oxoglutarate + CO2 + NADPH + H+ (R00267, EC 1.1.1.42). Catalysed by isocitrate dehydrogenase: QGN29_11395.

## Ornithine biosynthesis, glutamate => ornithine (module M00028, complete in this genome)
1. L-Glutamate => N-Acetyl-L-glutamate. Acetyl-CoA + L-Glutamate <=> CoA + N-Acetyl-L-glutamate (R00259, EC 2.3.1.1). Catalysed by glutamate N-acetyltransferase / amino-acid N-acetyltransferase: argJ (QGN29_02865).
2. N-Acetyl-L-glutamate => N-Acetyl-L-glutamate 5-phosphate. ATP + N-Acetyl-L-glutamate <=> ADP + N-Acetyl-L-glutamate 5-phosphate (R02649, EC 2.7.2.8). Catalysed by acetylglutamate kinase: argB (QGN29_03410).
3. N-Acetyl-L-glutamate 5-phosphate => N-Acetyl-L-glutamate 5-semialdehyde. N-Acetyl-L-glutamate 5-semialdehyde + Orthophosphate + NADP+ <=> N-Acetyl-L-glutamate 5-phosphate + NADPH + H+ (R03443, EC 1.2.1.38). Catalysed by N-acetyl-gamma-glutamyl-phosphate reductase: argC (QGN29_11635).
4. N-Acetyl-L-glutamate 5-semialdehyde => N-Acetylornithine. N-Acetylornithine + 2-Oxoglutarate <=> N-Acetyl-L-glutamate 5-semialdehyde + L-Glutamate (R02283, EC 2.6.1.11). Catalysed by acetylornithine/N-succinyldiaminopimelate aminotransferase: QGN29_02565.
5. N-Acetylornithine => L-Ornithine. N-Acetylornithine + L-Glutamate <=> L-Ornithine + N-Acetyl-L-glutamate (R02282, EC 2.3.1.35). Catalysed by glutamate N-acetyltransferase / amino-acid N-acetyltransferase: argJ.

## Leucine biosynthesis, 2-oxoisovalerate => 2-oxoisocaproate (module M00432, complete in this genome)
1. 3-Methyl-2-oxobutanoic acid + Acetyl-CoA => alpha-Isopropylmalate. alpha-Isopropylmalate + CoA <=> Acetyl-CoA + 3-Methyl-2-oxobutanoic acid + H2O (R01213, EC 2.3.3.13). Catalysed by 2-isopropylmalate synthase: QGN29_11040.
2. alpha-Isopropylmalate => (2R,3S)-3-Isopropylmalate. alpha-Isopropylmalate <=> 2-Isopropylmaleate + H2O (R03968, EC 4.2.1.33). Catalysed by 3-isopropylmalate/(R)-2-methylmalate dehydratase large subunit: QGN29_03915, leuC (QGN29_04020), leuC (QGN29_09755); 3-isopropylmalate/(R)-2-methylmalate dehydratase small subunit: leuD (QGN29_03920), leuD (QGN29_04025), leuD (QGN29_09760). Then: (2R,3S)-3-Isopropylmalate <=> 2-Isopropylmaleate + H2O (R04001, EC 4.2.1.33). Catalysed by 3-isopropylmalate/(R)-2-methylmalate dehydratase large subunit: QGN29_03915, leuC; 3-isopropylmalate/(R)-2-methylmalate dehydratase small subunit: leuD.
3. (2R,3S)-3-Isopropylmalate => 4-Methyl-2-oxopentanoate. (2R,3S)-3-Isopropylmalate + NAD+ <=> (2S)-2-Isopropyl-3-oxosuccinate + NADH + H+ (R04426, EC 1.1.1.85). Catalysed by 3-isopropylmalate dehydrogenase: leuB (QGN29_09765). Then: 4-Methyl-2-oxopentanoate + CO2 <=> (2S)-2-Isopropyl-3-oxosuccinate (R01652). Non-enzymatic.

## Isoleucine biosynthesis, pyruvate => 2-oxobutanoate (module M00535, partly present)
1. Pyruvate => (R)-2-Methylmalate. Reaction R07399. No gene is listed for this step.
2. (R)-2-Methylmalate => 2-Methylmaleate. (R)-2-Methylmalate <=> 2-Methylmaleate + H2O (R03896, EC 4.2.1.35). Catalysed by 3-isopropylmalate/(R)-2-methylmalate dehydratase large subunit: QGN29_03915, leuC; 3-isopropylmalate/(R)-2-methylmalate dehydratase small subunit: leuD.
3. 2-Methylmaleate => D-erythro-3-Methylmalate. 2-Methylmaleate + H2O <=> D-erythro-3-Methylmalate (R03898, EC 4.2.1.35). Catalysed by 3-isopropylmalate/(R)-2-methylmalate dehydratase large subunit: QGN29_03915, leuC; 3-isopropylmalate/(R)-2-methylmalate dehydratase small subunit: leuD.
4. D-erythro-3-Methylmalate => 2-Oxobutanoate. 2-Oxobutanoate + CO2 + NADH + H+ <=> D-erythro-3-Methylmalate + NAD+ (R00994, EC 1.1.1.85). Catalysed by 3-isopropylmalate dehydrogenase: leuB.

## Further reactions
L-Aspartate => 4-Phospho-L-aspartate. ATP + L-Aspartate <=> ADP + 4-Phospho-L-aspartate (R00480, EC 2.7.2.4). Catalysed by aspartate kinase: QGN29_07335.
4-Phospho-L-aspartate => L-Aspartate 4-semialdehyde. L-Aspartate 4-semialdehyde + Orthophosphate + NADP+ <=> 4-Phospho-L-aspartate + NADPH + H+ (R02291, EC 1.2.1.11). Catalysed by aspartate-semialdehyde dehydrogenase: QGN29_09770.
Links 2-Oxoglutarate + L-Phenylalanine and L-Glutamate + Phenylpyruvate. L-Phenylalanine + 2-Oxoglutarate <=> Phenylpyruvate + L-Glutamate (R00694, EC 2.6.1.1). Catalysed by aspartate aminotransferase: QGN29_02030; aspartate aminotransferase: QGN29_03500.
Links 2-Oxoglutarate + L-Tyrosine and L-Glutamate + 3-(4-Hydroxyphenyl)pyruvate. L-Tyrosine + 2-Oxoglutarate <=> 3-(4-Hydroxyphenyl)pyruvate + L-Glutamate (R00734, EC 2.6.1.1). Catalysed by aspartate aminotransferase: QGN29_02030; aspartate aminotransferase: QGN29_03500.
2-Oxoglutarate => Succinyl-CoA. 2 Reduced ferredoxin + Succinyl-CoA + CO2 + 2 H+ <=> 2 Oxidized ferredoxin + 2-Oxoglutarate + CoA (R01197, EC 1.2.7.11, 1.2.7.3). Catalysed by 2-oxoglutarate/2-oxoacid ferredoxin oxidoreductase subunit alpha: QGN29_01145, QGN29_09935; 2-oxoglutarate/2-oxoacid ferredoxin oxidoreductase subunit beta: QGN29_01140, QGN29_09940.
2-Oxoglutarate => Succinyl-CoA. 2-Oxoglutarate + CoA + NAD+ <=> Succinyl-CoA + CO2 + NADH + H+ (R08549, EC 1.2.1.105). Catalysed by 2-oxoglutarate dehydrogenase E1 component: QGN29_08725; dihydrolipoyl dehydrogenase: lpdA (QGN29_08735), lpdA (QGN29_12310); 2-oxoglutarate dehydrogenase E2 component (dihydrolipoamide succinyltransferase): odhB (QGN29_08730).
2-Oxoadipate => Glutaryl-CoA. 2-Oxoadipate + CoA + NAD+ <=> Glutaryl-CoA + CO2 + NADH + H+ (R01933, EC 1.2.1.-). Catalysed by dihydrolipoyl dehydrogenase: lpdA; 2-oxoglutarate dehydrogenase E2 component (dihydrolipoamide succinyltransferase): odhB.
Pyruvate => Acetyl-CoA. Pyruvate + CoA + NAD+ <=> Acetyl-CoA + CO2 + NADH + H+ (R00209, EC 1.2.1.104). Catalysed by pyruvate dehydrogenase E1 component subunit alpha: pdhA (QGN29_12330); pyruvate dehydrogenase E1 component subunit beta: QGN29_12325; dihydrolipoyl dehydrogenase: lpdA; pyruvate dehydrogenase E2 component (dihydrolipoyllysine-residue acetyltransferase): QGN29_12320.
Pyruvate => Acetyl-CoA. 2 Reduced ferredoxin + Acetyl-CoA + CO2 + 2 H+ <=> 2 Oxidized ferredoxin + Pyruvate + CoA (R01196, EC 1.2.7.11). Catalysed by 2-oxoglutarate/2-oxoacid ferredoxin oxidoreductase subunit alpha: QGN29_01145, QGN29_09935; 2-oxoglutarate/2-oxoacid ferredoxin oxidoreductase subunit beta: QGN29_01140, QGN29_09940.
3-Methyl-2-oxobutanoic acid => 2-Methylpropanoyl-CoA. 3-Methyl-2-oxobutanoic acid + CoA + NAD+ <=> 2-Methylpropanoyl-CoA + CO2 + NADH + H+ (R01210, EC 1.2.1.25). Catalysed by dihydrolipoyl dehydrogenase: lpdA.
2-Oxobutanoate <=> (S)-2-Aminobutanoate. (S)-2-Aminobutanoate + 2-Oxoglutarate <=> 2-Oxobutanoate + L-Glutamate (R10991, EC 2.6.1.42). Catalysed by branched-chain amino acid aminotransferase: QGN29_00520, QGN29_02545.
(S)-3-Methyl-2-oxopentanoic acid => (S)-2-Methylbutanoyl-CoA. (S)-3-Methyl-2-oxopentanoic acid + CoA + NAD+ <=> (S)-2-Methylbutanoyl-CoA + CO2 + NADH + H+ (R03171, EC 1.2.1.25). Catalysed by dihydrolipoyl dehydrogenase: lpdA.
Oxaloacetate <=> L-Aspartate. L-Aspartate + 2-Oxoglutarate <=> Oxaloacetate + L-Glutamate (R00355, EC 2.6.1.1). Catalysed by aspartate aminotransferase: QGN29_02030; aspartate aminotransferase: QGN29_03500.
alpha-Isopropylmalate => (2R,3S)-3-Isopropylmalate. (2R,3S)-3-Isopropylmalate <=> alpha-Isopropylmalate (R10170, EC 4.2.1.33). Catalysed by 3-isopropylmalate/(R)-2-methylmalate dehydratase large subunit: QGN29_03915, leuC; 3-isopropylmalate/(R)-2-methylmalate dehydratase small subunit: leuD.
(2R,3S)-3-Isopropylmalate => 4-Methyl-2-oxopentanoate. (2R,3S)-3-Isopropylmalate + NAD+ <=> 4-Methyl-2-oxopentanoate + CO2 + NADH + H+ (R10052, EC 1.1.1.85). Catalysed by 3-isopropylmalate dehydrogenase: leuB.
4-Methyl-2-oxopentanoate <=> L-Leucine. L-Leucine + 2-Oxoglutarate <=> 4-Methyl-2-oxopentanoate + L-Glutamate (R01090, EC 2.6.1.42). Catalysed by branched-chain amino acid aminotransferase: QGN29_00520, QGN29_02545.
4-Methyl-2-oxopentanoate => 3-Methylbutanoyl-CoA. 4-Methyl-2-oxopentanoate + CoA + NAD+ <=> 3-Methylbutanoyl-CoA + CO2 + NADH + H+ (R01651, EC 1.2.1.25). Catalysed by dihydrolipoyl dehydrogenase: lpdA.
L-Alanine <=> Pyruvate. L-Alanine + Glyoxylate <=> Pyruvate + Glycine (R00369, EC 2.6.1.44). Catalysed by alanine-glyoxylate transaminase / serine-glyoxylate transaminase / serine-pyruvate transaminase: QGN29_07625.
2-(2'-Methylthio)ethylmalic acid <=> 3-(2'-Methylthio)ethylmalic acid (R08620, EC 4.2.1.170). Catalysed by 3-isopropylmalate/(R)-2-methylmalate dehydratase large subunit: QGN29_03915, leuC.
Links 2-Oxo-5-methylthiopentanoic acid and Homomethionine. 2-Oxo-5-methylthiopentanoic acid + L-Amino acid <=> Homomethionine + 2-Oxo acid (R08622, EC 2.6.1.-). Catalysed by branched-chain amino acid aminotransferase: QGN29_00520, QGN29_02545.
2-(3'-Methylthio)propylmalic acid <=> 3-(3'-Methylthio)propylmalic acid (R08624, EC 4.2.1.170). Catalysed by 3-isopropylmalate/(R)-2-methylmalate dehydratase large subunit: QGN29_03915, leuC.
Links 2-Oxo-6-methylthiohexanoic acid and Dihomomethionine. 2-Oxo-6-methylthiohexanoic acid + L-Amino acid <=> Dihomomethionine + 2-Oxo acid (R08626, EC 2.6.1.-). Catalysed by branched-chain amino acid aminotransferase: QGN29_00520, QGN29_02545.
2-(4'-Methylthio)butylmalic acid <=> 3-(4'-Methylthio)butylmalic acid (R08628, EC 4.2.1.170). Catalysed by 3-isopropylmalate/(R)-2-methylmalate dehydratase large subunit: QGN29_03915, leuC.
2-(5'-Methylthio)pentylmalic acid <=> 3-(5'-Methylthio)pentylmalic acid (R08634, EC 4.2.1.170). Catalysed by 3-isopropylmalate/(R)-2-methylmalate dehydratase large subunit: QGN29_03915, leuC.
2-(6'-Methylthio)hexylmalic acid <=> 3-(6'-Methylthio)hexylmalic acid (R08641, EC 4.2.1.170). Catalysed by 3-isopropylmalate/(R)-2-methylmalate dehydratase large subunit: QGN29_03915, leuC.
2-(7'-Methylthio)heptylmalic acid <=> 3-(7'-Methylthio)heptylmalic acid (R08645, EC 4.2.1.170). Catalysed by 3-isopropylmalate/(R)-2-methylmalate dehydratase large subunit: QGN29_03915, leuC.

## Modules complete in this genome
Valine/isoleucine biosynthesis, pyruvate => valine / 2-oxobutanoate => isoleucine (M00019)
Ornithine biosynthesis, glutamate => ornithine (M00028)
Citrate cycle, first carbon oxidation, oxaloacetate => 2-oxoglutarate (M00010)
Citrate cycle, second carbon oxidation, 2-oxoglutarate => oxaloacetate (M00011)
Leucine biosynthesis, 2-oxoisovalerate => 2-oxoisocaproate (M00432)
Pyruvate oxidation, pyruvate => acetyl-CoA (M00307)
